One subsystem of SRR22360834_bin.7 (ParkinsonLab/Chicken_microbiome), a genome-scale metabolic model of an organism or community that the file does not name: 17 reactions and 2 genes.

1. Ethanol:NAD+ oxidoreductase, EC 1.1.1.1
   NAD + Ethanol <=> H+ + Acetaldehyde + NADH  (cytosol)
   Genes: k141_3816_4961_2403

2. Glycerol:NAD+ oxidoreductase, EC 1.1.1.1
   NAD + Glycerol <=> H+ + NADH + D-Glyceraldehyde  (cytosol)
   Genes: k141_3816_4961_2403

3. Retinol:NAD+ oxidoreductase, EC 1.1.1.1
   NAD + Retinol <=> H+ + NADH + Retinal  (cytosol)
   Genes: k141_3816_4961_2403

4. Propane-1,3-diol:NAD+ 1-oxidoreductase, EC 1.1.1.1
   H+ + NADH + Propanal <=> NAD + Optal  (cytosol)
   Genes: k141_3816_4961_2403 or k141_676_2412_3560

5. Phenylethylalcohol:NAD+ oxidoreductase, EC 1.1.1.1
   NAD + 2-phenylethanol <=> H+ + NADH + alpha-Tolualdehyde  (cytosol)
   Genes: k141_3816_4961_2403

6. 4-Hydroxyphenylethanol:NAD+ oxidoreductase, EC 1.1.1.1
   NAD + Tyrosol <=> H+ + NADH + 4-Hydroxyphenylacetaldehyde  (cytosol)
   Genes: k141_3816_4961_2403

7. rxn03282, EC 1.1.1.1
   NAD + 5beta-Cholestane-3alpha,7alpha,26-triol <=> H+ + NADH + 3alpha,7alpha-Dihydroxy-5beta-cholestan-26-al  (cytosol)
   Genes: k141_3816_4961_2403

8. 3,4-Dihydroxyphenylethyleneglycol:NAD+ oxidoreductase, EC 1.1.1.1
   NAD + 3,4-Dihydroxyphenylethyleneglycol <=> H+ + NADH + 3,4-Dihydroxymandelaldehyde  (cytosol)
   Genes: k141_3816_4961_2403

9. 3-Methylbutanol:NAD(P) oxidoreductase, EC 1.1.1.1
   NAD + Isoamyl alcohol <=> H+ + NADH + 3-Methylbutanal  (cytosol)
   Genes: k141_3816_4961_2403

10. 1-hydroxymethylnaphthalene:NAD+ oxidoreductase, EC 1.1.1.1
   NAD + 1-Naphthalenemethanol <=> H+ + NADH + 1-Naphthaldehyde  (cytosol)
   Genes: k141_3816_4961_2403

11. (2-naphthyl)methanol:NAD+ oxidoreductase, EC 1.1.1.1
   NAD + (2-Naphthyl)methanol <=> H+ + NADH + 2-Naphthaldehyde  (cytosol)
   Genes: k141_3816_4961_2403

12. Trichloroethanol:NAD+ oxidoreductase, EC 1.1.1.1
   H+ + NADH + Chloral hydrate => H2O + NAD + Trichloroethanol  (cytosol)
   Genes: k141_3816_4961_2403

13. alcophosphamide:NAD+ oxidoreductase, EC 1.1.1.1
   H+ + NADH + Aldophosphamide <=> NAD + Alcophosphamide  (cytosol)
   Genes: k141_3816_4961_2403

14. 2-phenyl-1,3-propanediol monocarbamate:NAD+ oxidoreductase, EC 1.1.1.1
   NAD + 2-Phenyl-1,3-propanediol monocarbamate <=> H+ + NADH + 3-Carbamoyl-2-phenylpropionaldehyde  (cytosol)
   Genes: k141_3816_4961_2403

15. 4-hydroxy-5-phenyltetrahydro-1,3-oxazin-2-one:NAD+ oxidoreductase, EC 1.1.1.1
   NAD + 4-Hydroxy-5-phenyltetrahydro-1,3-oxazin-2-one <=> H+ + NADH + 5-Phenyl-1,3-oxazinane-2,4-dione  (cytosol)
   Genes: k141_3816_4961_2403

16. trans-3-Chloro-2-propene-1-ol:NAD+ oxidoreductase, EC 1.1.1.1
   NAD + trans-3-Chloro-2-propene-1-ol <=> H+ + NADH + 3-Chloroallyl aldehyde  (cytosol)
   Genes: k141_3816_4961_2403

17. cis-3-Chloro-2-propene-1-ol:NAD+ oxidoreductase, EC 1.1.1.1
   NAD + cis-3-Chloro-2-propene-1-ol <=> H+ + NADH + cis-3-Chloroallyl aldehyde  (cytosol)
   Genes: k141_3816_4961_2403

Subsystem: pyruvate fermentation to ethanol II